1507806.50 (emmamglass/PATHGENN): D-Alanine metabolism
Organism: Campylobacter fetus subsp. testudinum
4 reactions and 5 genes.
The model file names no subsystems; reactions are grouped by the subsystem or pathway that their identifiers have in BiGG, VMH, KEGG or MetaCyc, so a group may be only a fragment of its pathway.
The model names genes by KEGG entries, such as cfp:CR44_07805. These are probably homologs, not this organism's own genes.

- L-Alanine <-> D-Alanine in the cytosol. ALAR (EC 5.1.1.1), encoded by cfp:CR44_07805.
- 2-Oxoglutarate + D-Alanine <-> Pyruvate + D-Glutamate in the cytosol. D-Alanine Aminotransferase (EC 2.6.1.21), encoded by camp:CFT03427_0568.
- (Ribitol phosphate)n + ATP + D-Alanine <-> O-D-Alanyl-poly(ribitol phosphate) + PPi + AMP + H+ in the cytosol. D-Alanine:poly(ribitol phosphate) ligase (AMP-forming) (EC 6.1.1.13), encoded by camp:CFT03427_1428 or camp:CFT03427_1430.
- ATP + 2 D-Alanine -> ADP + Phosphate + H+ + Ala-Ala in the cytosol. ALAALAr (EC 6.3.2.4), encoded by camp:CFT03427_0802.

Genes: camp:CFT03427_0568, camp:CFT03427_1428, camp:CFT03427_1430, cfp:CR44_07805, camp:CFT03427_0802